ubiquinol-10 biosynthesis (prokaryotic) in an organism or community that the file does not name
Subsystem of filtered-Reactions.tbl (DriesClose/Validation-PaRMMoSaHN), a genome-scale metabolic model of an organism or community that the file does not name. It holds 4 reactions and 1 gene.

1. rxn03391, EC 2.1.1.201
   S-Adenosyl-L-methionine + 2-Hexaprenyl-6-methoxy-1,4-benzoquinone => H+ + S-Adenosyl-homocysteine + 2-Hexaprenyl-3-methyl-6-methoxy-1,4-benzoquinone  (cytosol)
   Genes: KDHFCO_03975
   KEGG R04983; MetaNetX MNXR109269

2. rxn03397_c0, EC 2.1.1.201
   S-Adenosyl-L-methionine + 2-Octaprenyl-6-methoxy-1,4-benzoquinone => H+ + S-Adenosyl-homocysteine + 2-Octaprenyl-3-methyl-6-methoxy-1,4-benzoquinone  (cytosol)
   Genes: KDHFCO_03975
   KEGG R04990; MetaNetX MNXR105158

3. 2-Octaprenyl-6-methoxy-benzoquinol methylase, EC 2.1.1.201
   S-Adenosyl-L-methionine + 2-Octaprenyl-6-methoxy-1,4-benzoquinol => H+ + S-Adenosyl-homocysteine + 2-Octaprenyl3-methyl-6-methoxy- 1,4-benzoquinol  (cytosol)
   Genes: KDHFCO_03975

4. R08774, EC 2.1.1.201
   S-Adenosyl-L-methionine + 2-Polyprenyl-6-methoxy-1,4-benzoquinone => H+ + S-Adenosyl-homocysteine + 2-Polyprenyl-3-methyl-6-methoxy-1,4-benzoquinone  (cytosol)
   Genes: KDHFCO_03975